Base excision repair - Mesorhizobium sp. M9A.F.Ca.ET.002.03.1.2
KEGG pathway mesm03410
Organism: Mesorhizobium sp. M9A.F.Ca.ET.002.03.1.2 (Prokaryotes > Bacteria > Alphaproteobacteria > Mesorhizobium)
The steps and any description are KEGG's general ones. This genome's genes are matched to them by orthology.
Class: Genetic Information Processing > Replication and repair

Genes
- nth (EJ066_02640): endonuclease III [K10773; EC 3.2.2.-, 4.2.99.18]
- EJ066_11140: bifunctional DNA-formamidopyrimidine glycosylase/DNA-(apurinic or apyrimidinic site) lyase [K10563; EC 3.2.2.23, 4.2.99.18]
- EJ066_03515: DNA-3-methyladenine glycosylase 2 family protein [K01247; EC 3.2.2.21]
- EJ066_30735: DNA-3-methyladenine glycosylase I [K01246; EC 3.2.2.20]
- EJ066_09660: uracil-DNA glycosylase [K21929; EC 3.2.2.27]
- EJ066_18590: uracil-DNA glycosylase [K21929; EC 3.2.2.27]
- EJ066_18735: uracil-DNA glycosylase [K21929; EC 3.2.2.27]
- EJ066_06320: exodeoxyribonuclease III [K01142; EC 3.1.11.2]
- xth (EJ066_24900): exodeoxyribonuclease III [K01142; EC 3.1.11.2]
- xth (EJ066_27930): exodeoxyribonuclease III [K01142; EC 3.1.11.2]
- polA (EJ066_02860): DNA polymerase I [K02335; EC 2.7.7.7]
- recJ (EJ066_22065): single-stranded-DNA-specific exonuclease RecJ [K07462; EC 3.1.-.-]
- ligA (EJ066_26710): NAD-dependent DNA ligase LigA [K01972; EC 6.5.1.2]
